Aromatic Compound degradation in an organism or community that the file does not name
Subsystem of SRR9205826.asm1 (Gibbons-Lab/2021_microbiome_course_data), a genome-scale metabolic model of an organism or community that the file does not name. It holds 6 reactions and 3 genes.
The model file names no subsystems; reactions are grouped by the subsystem or pathway that their identifiers have in BiGG, VMH, KEGG or MetaCyc, so a group may be only a fragment of its pathway.

- ATP + Benzoate + CoA + 4 H+ => AMP + Benzoyl-CoA + Diphosphate in the cytosol. Benzoate CoA ligase (EC 6.2.1.25), encoded by k141_67_407.
- CoA + 4 H+ + O-Succinylbenzoyl-CoA <=> Benzoyl-CoA + Succinyl-CoA in the cytosol. Benzoylsuccinyl-CoA thiolase, no gene assigned.
- Benzoate + 4 H+ + Succinyl-CoA <=> Benzoyl-CoA + Succinate in the cytosol. Succinyl:benzoate CoA transferase, encoded by k141_33_94.
- 4-Hydroxybenzoate + Succinyl-CoA <=> 4 hydroxybenoyl CoA + Succinate in the cytosol. Succinyl:4-hydroxybenzoate CoA transferase, encoded by k141_33_94.
- 4-Hydroxybenzoate + ATP + CoA => 4 hydroxybenoyl CoA + AMP + Diphosphate in the cytosol. 4-hydroxybenzoate--coenzyme A ligase (EC 6.2.1.27), encoded by k141_67_407.
- (Hydroxymethylphenyl)succinyl-CoA + NAD+ <=> H+ + NADH + O-Succinylbenzoyl-CoA in the cytosol. 2-[hydroxy(phenyl)methyl]-succinyl-CoA dehydrogenase, encoded by k141_33_55.

Genes: k141_67_407, k141_33_55, k141_33_94